Pathway: Pyrimidine metabolism - Bacteroides fragilis 638R
KEGG pathway bfg00240
Organism: Bacteroides fragilis 638R (Prokaryotes > Bacteria > Bacteroidota > Bacteroides)
The steps and any description are KEGG's general ones. This genome's genes are matched to them by orthology.
Class: Metabolism > Nucleotide metabolism

## De novo pyrimidine biosynthesis, glutamine (+ PRPP) => UMP (module M00051, complete in this genome)
Step 1: L-Glutamine => Carbamoyl phosphate. 2 ATP + L-Glutamine + HCO3- + H2O <=> 2 ADP + Orthophosphate + L-Glutamate + Carbamoyl phosphate (R00575, EC 6.3.5.5). Catalysed by carbamoyl-phosphate synthase large subunit: carB2 (BF638R_3883), carB1 (BF638R_2649); carbamoyl-phosphate synthase small subunit: carA (BF638R_2650).
Step 2: Carbamoyl phosphate => N-Carbamoyl-L-aspartate. Carbamoyl phosphate + L-Aspartate <=> Orthophosphate + N-Carbamoyl-L-aspartate (R01397, EC 2.1.3.2). Catalysed by aspartate carbamoyltransferase catalytic subunit: pyrB (BF638R_2320); aspartate carbamoyltransferase regulatory subunit: pyrI (BF638R_2319).
Step 3: N-Carbamoyl-L-aspartate <=> (S)-Dihydroorotate. (S)-Dihydroorotate + H2O <=> N-Carbamoyl-L-aspartate (R01993, EC 3.5.2.3). Catalysed by dihydroorotase: BF638R_2972.
Step 4: (S)-Dihydroorotate <=> Orotate. (S)-Dihydroorotate + Fumarate <=> Orotate + Succinate (R01867, EC 1.3.98.1). Catalysed by dihydroorotate dehydrogenase (fumarate): BF638R_2834. Alternatively: (S)-Dihydroorotate + Quinone <=> Orotate + Hydroquinone (R01868, EC 1.3.5.2). Catalysed by dihydroorotate dehydrogenase: pyrD2 (BF638R_2276). Alternatively: (S)-Dihydroorotate + NAD+ <=> Orotate + H+ + NADH (R01869, EC 1.3.1.14). Catalysed by dihydroorotate dehydrogenase electron transfer subunit: pyrK (BF638R_2441); dihydroorotate dehydrogenase (NAD+) catalytic subunit: pyrD1 (BF638R_2442).
Step 5: Orotate + 5-Phospho-alpha-D-ribose 1-diphosphate <=> Orotidine 5'-phosphate. Orotidine 5'-phosphate + Diphosphate <=> Orotate + 5-Phospho-alpha-D-ribose 1-diphosphate (R01870, EC 2.4.2.10). Catalysed by orotate phosphoribosyltransferase: pyrE (BF638R_0519).
Step 6: Orotidine 5'-phosphate => UMP. Orotidine 5'-phosphate <=> UMP + CO2 (R00965, EC 4.1.1.23). Catalysed by orotidine-5'-phosphate decarboxylase: pyrF (BF638R_0889).

## Pyrimidine ribonucleotide biosynthesis, UMP => UDP/UTP,CDP/CTP (module M00052, complete in this genome)
Step 1: UMP <=> UDP. ATP + UMP <=> ADP + UDP (R00158, EC 2.7.4.22). Catalysed by uridylate kinase: pyrH (BF638R_0669).
Step 2: UDP <=> UTP. ATP + UDP <=> ADP + UTP (R00156, EC 2.7.4.6). Catalysed by nucleoside-diphosphate kinase: BF638R_3808.
Step 3: UTP => CTP. ATP + UTP + Ammonia <=> ADP + Orthophosphate + CTP (R00571, EC 6.3.4.2). Catalysed by CTP synthase: BF638R_2618. Alternatively: ATP + UTP + L-Glutamine + H2O <=> ADP + Orthophosphate + CTP + L-Glutamate (R00573, EC 6.3.4.2). Catalysed by CTP synthase: BF638R_2618.
Step 4: CTP <=> CDP. ATP + CDP <=> ADP + CTP (R00570, EC 2.7.4.6). Catalysed by nucleoside-diphosphate kinase: BF638R_3808.

## Deoxyribonucleotide biosynthesis, ADP/GDP/CDP/UDP => dATP/dGTP/dCTP/dUTP (module M00053, complete in this genome)
Step 1: ADP => dADP. dADP + Thioredoxin disulfide + H2O <=> Thioredoxin + ADP (R02017, EC 1.17.4.1). Catalysed by ribonucleoside-diphosphate reductase alpha chain: BF638R_3692, BF638R_2722; ribonucleoside-diphosphate reductase beta chain: BF638R_2723.
Step 2: dADP => dATP. ATP + dADP <=> ADP + dATP (R01137, EC 2.7.4.6). Catalysed by nucleoside-diphosphate kinase: BF638R_3808.
Step 3: New starting compound: GDP => dGDP. dGDP + Thioredoxin disulfide + H2O <=> GDP + Thioredoxin (R02019, EC 1.17.4.1). Catalysed by ribonucleoside-diphosphate reductase alpha chain: BF638R_3692, BF638R_2722; ribonucleoside-diphosphate reductase beta chain: BF638R_2723.
Step 4: dGDP => dGTP. ATP + dGDP <=> ADP + dGTP (R01857, EC 2.7.4.6). Catalysed by nucleoside-diphosphate kinase: BF638R_3808.
Step 5: New starting compound: CDP => dCDP. dCDP + Thioredoxin disulfide + H2O <=> Thioredoxin + CDP (R02024, EC 1.17.4.1). Catalysed by ribonucleoside-diphosphate reductase alpha chain: BF638R_3692, BF638R_2722; ribonucleoside-diphosphate reductase beta chain: BF638R_2723.
Step 6: dCDP <=> dCTP. ATP + dCDP <=> ADP + dCTP (R02326, EC 2.7.4.6). Catalysed by nucleoside-diphosphate kinase: BF638R_3808.
Step 7: New starting compound: UDP => dUDP. dUDP + Thioredoxin disulfide + H2O <=> Thioredoxin + UDP (R02018, EC 1.17.4.1). Catalysed by ribonucleoside-diphosphate reductase alpha chain: BF638R_3692, BF638R_2722; ribonucleoside-diphosphate reductase beta chain: BF638R_2723.
Step 8: dUDP <=> dUTP. ATP + dUDP <=> ADP + dUTP (R02331, EC 2.7.4.6). Catalysed by nucleoside-diphosphate kinase: BF638R_3808.

## Pyrimidine deoxyribonucleotide biosynthesis, UDP => dTTP (module M00938, partly present)
Step 1: UDP => dUDP. Reaction R02018 (BF638R_3692, BF638R_2722, BF638R_2723), as in step 7 of module M00053.
Step 2: dUDP <=> dUTP. Reaction R02331 (BF638R_3808), as in step 8 of module M00053.
Step 3: dUTP => dUMP. dUTP + H2O <=> dUMP + Diphosphate (R02100, EC 3.6.1.23). Catalysed by dUTP diphosphatase: dut (BF638R_0329).
Step 4: dUMP => dTMP. dUMP + 5,10-Methylenetetrahydrofolate <=> Dihydrofolate + dTMP (R02101, EC 2.1.1.45). Catalysed by thymidylate synthase: thyB (BF638R_3548).
Step 5: dTMP => dTDP. Reaction R02094. No gene is listed for this step.
Step 6: dTDP <=> dTTP. ATP + dTDP <=> ADP + dTTP (R02093, EC 2.7.4.6). Catalysed by nucleoside-diphosphate kinase: BF638R_3808.

## Further reactions
  3-Oxopropanoate => 3-Hydroxypropanoate. 3-Hydroxypropanoate + NADP+ <=> 3-Oxopropanoate + NADPH + H+ (R09289, EC 1.1.1.-). Catalysed by 3-hydroxy acid dehydrogenase / malonic semialdehyde reductase: BF638R_1671.
  Uracil => UMP. UMP + Diphosphate <=> Uracil + 5-Phospho-alpha-D-ribose 1-diphosphate (R00966, EC 2.4.2.9). Catalysed by uracil phosphoribosyltransferase: BF638R_4325.
  UMP => Uridine. UMP + H2O <=> Uridine + Orthophosphate (R00963, EC 3.1.3.5, 3.1.3.-). Catalysed by 5'-nucleotidase: nt5E (BF638R_0561); 5'/3'-nucleotidase: surE (BF638R_0741); pyrimidine 5'-nucleotidase: yjjG (BF638R_0634).
  Uridine => UMP. ATP + Uridine <=> ADP + UMP (R00964, EC 2.7.1.48). Catalysed by uridine kinase: udk (BF638R_3042), BF638R_4233.
  Uridine => UMP. UTP + Uridine <=> UDP + UMP (R00967). Catalysed by uridine kinase: udk, BF638R_4233.
  Uridine => UMP. GTP + Uridine <=> GDP + UMP (R00968, EC 2.7.1.48). Catalysed by uridine kinase: udk, BF638R_4233.
  Uridine => UMP. ITP + Uridine <=> IDP + UMP (R00970). Catalysed by uridine kinase: udk, BF638R_4233.
  Uridine <=> Uracil. Uridine + Orthophosphate <=> Uracil + alpha-D-Ribose 1-phosphate (R01876, EC 2.4.2.3). Catalysed by uridine phosphorylase: BF638R_1189.
  Uridine => UMP. dGTP + Uridine <=> dGDP + UMP (R01880). Catalysed by uridine kinase: udk, BF638R_4233.
  Uridine => UMP. dTTP + Uridine <=> dTDP + UMP (R02097). Catalysed by uridine kinase: udk, BF638R_4233.
  Uridine => UMP. dCTP + Uridine <=> dCDP + UMP (R02327). Catalysed by uridine kinase: udk, BF638R_4233.
  Uridine => UMP. dUTP + Uridine <=> dUDP + UMP (R02332). Catalysed by uridine kinase: udk, BF638R_4233.
  dUMP => Deoxyuridine. dUMP + H2O <=> Deoxyuridine + Orthophosphate (R02102, EC 3.1.3.5, 3.1.3.-). Catalysed by 5'-nucleotidase: nt5E; 5'/3'-nucleotidase: surE; pyrimidine 5'-nucleotidase: yjjG.
  Deoxyuridine => dUMP. ATP + Deoxyuridine <=> ADP + dUMP (R02099, EC 2.7.1.21). Catalysed by thymidine kinase: tdk (BF638R_0630).
  Deoxyuridine <=> Uracil. Deoxyuridine + Orthophosphate <=> Uracil + 2-Deoxy-D-ribose 1-phosphate (R02484, EC 2.4.2.3). Catalysed by uridine phosphorylase: BF638R_1189.
  dTMP => Thymidine. dTMP + H2O <=> Thymidine + Orthophosphate (R01569, EC 3.1.3.5, 3.1.3.-). Catalysed by 5'-nucleotidase: nt5E; 5'/3'-nucleotidase: surE; pyrimidine 5'-nucleotidase: yjjG.
  Thymidine => dTMP. ATP + Thymidine <=> ADP + dTMP (R01567, EC 2.7.1.21). Catalysed by thymidine kinase: tdk.
  dTTP => dTMP. dTTP + H2O <=> dTMP + Diphosphate (R11323, EC 3.6.1.-). Catalysed by nucleoside triphosphate pyrophosphatase: BF638R_3145.
  UTP => UMP. UTP + H2O <=> UMP + Diphosphate (R00662, EC 3.6.1.-). Catalysed by nucleoside triphosphate pyrophosphatase: BF638R_3145.
  UTP => dUTP. UTP + Formate <=> dUTP + CO2 + H2O (R11635, EC 1.1.98.6). Catalysed by ribonucleoside-triphosphate reductase (formate): BF638R_3508.
  CTP => CMP. CTP + H2O <=> CMP + Diphosphate (R00515, EC 3.6.1.-). Catalysed by nucleoside triphosphate pyrophosphatase: BF638R_3145.
  Cytidine => CMP. ATP + Cytidine <=> ADP + CMP (R00513, EC 2.7.1.48). Catalysed by uridine kinase: udk, BF638R_4233.
  CMP => Cytidine. CMP + H2O <=> Cytidine + Orthophosphate (R00511, EC 3.1.3.5, 3.1.3.-). Catalysed by 5'-nucleotidase: nt5E; 5'/3'-nucleotidase: surE; pyrimidine 5'-nucleotidase: yjjG.
  Cytidine => CMP. UTP + Cytidine <=> UDP + CMP (R00516). Catalysed by uridine kinase: udk, BF638R_4233.
  CMP <=> CDP. ATP + CMP <=> ADP + CDP (R00512, EC 2.7.4.25). Catalysed by CMP/dCMP kinase: cmk (BF638R_3561).
  dCMP => dUMP. dCMP + H2O <=> dUMP + Ammonia (R01663, EC 3.5.4.12). Catalysed by dCMP deaminase: BF638R_0942.
  dCMP => Deoxycytidine. dCMP + H2O <=> Deoxycytidine + Orthophosphate (R01664, EC 3.1.3.5, 3.1.3.-). Catalysed by 5'-nucleotidase: nt5E; 5'/3'-nucleotidase: surE; pyrimidine 5'-nucleotidase: yjjG.
  dCMP <=> dCDP. ATP + dCMP <=> ADP + dCDP (R01665, EC 2.7.4.25). Catalysed by CMP/dCMP kinase: cmk.
  2'-Deoxy-5-hydroxymethylcytidine-5'-diphosphate => 2'-Deoxy-5-hydroxymethylcytidine-5'-triphosphate. 2'-Deoxy-5-hydroxymethylcytidine-5'-diphosphate + ATP <=> 2'-Deoxy-5-hydroxymethylcytidine-5'-triphosphate + ADP (R00139, EC 2.7.4.6). Catalysed by nucleoside-diphosphate kinase: BF638R_3808.
  Deoxycytidine => Deoxyuridine. Deoxycytidine + H2O <=> Deoxyuridine + Ammonia (R02485, EC 3.5.4.5). Catalysed by cytidine deaminase: cdd (BF638R_1506).
  Cytidine => CMP. GTP + Cytidine <=> GDP + CMP (R00517, EC 2.7.1.48). Catalysed by uridine kinase: udk, BF638R_4233.
  Cytidine => CMP. dATP + Cytidine <=> dADP + CMP (R01548). Catalysed by uridine kinase: udk, BF638R_4233.
  Cytidine => Uridine. Cytidine + H2O <=> Uridine + Ammonia (R01878, EC 3.5.4.5). Catalysed by cytidine deaminase: cdd.
  Cytidine => CMP. dGTP + Cytidine <=> dGDP + CMP (R02091). Catalysed by uridine kinase: udk, BF638R_4233.
  Cytidine => CMP. dCTP + Cytidine <=> dCDP + CMP (R02371). Catalysed by uridine kinase: udk, BF638R_4233.
  Cytidine => CMP. dUTP + Cytidine <=> dUDP + CMP (R02372). Catalysed by uridine kinase: udk, BF638R_4233.
  CTP => dCTP. CTP + Formate <=> dCTP + CO2 + H2O (R11636, EC 1.1.98.6). Catalysed by ribonucleoside-triphosphate reductase (formate): BF638R_3508.
  2',3'-Cyclic UMP => 3'-UMP. 2',3'-Cyclic UMP + H2O <=> 3'-UMP (R03538, EC 3.1.4.16). Catalysed by 2',3'-cyclic-nucleotide 2'-phosphodiesterase / 3'-nucleotidase: BF638R_1843.
  3'-UMP => Uridine. 3'-UMP + H2O <=> Uridine + Orthophosphate (R01877, EC 3.1.3.6). Catalysed by 2',3'-cyclic-nucleotide 2'-phosphodiesterase / 3'-nucleotidase: BF638R_1843; 5'/3'-nucleotidase: surE.
  2',3'-Cyclic CMP => 3'-CMP. 2',3'-Cyclic CMP + H2O <=> 3'-CMP (R03929, EC 3.1.4.16). Catalysed by 2',3'-cyclic-nucleotide 2'-phosphodiesterase / 3'-nucleotidase: BF638R_1843.
  3'-CMP => Cytidine. 3'-CMP + H2O <=> Cytidine + Orthophosphate (R02370, EC 3.1.3.6). Catalysed by 2',3'-cyclic-nucleotide 2'-phosphodiesterase / 3'-nucleotidase: BF638R_1843; 5'/3'-nucleotidase: surE.

## Modules complete in this genome
  De novo pyrimidine biosynthesis, glutamine (+ PRPP) => UMP (M00051)
  Pyrimidine ribonucleotide biosynthesis, UMP => UDP/UTP,CDP/CTP (M00052)
  Deoxyribonucleotide biosynthesis, ADP/GDP/CDP/UDP => dATP/dGTP/dCTP/dUTP (M00053)
